1349827.3 (emmamglass/reconstructor): Methane metabolism
Organism: Campylobacter jejuni subsp. jejuni M129
5 reactions and 5 genes.
The model file names no subsystems; reactions are grouped by the subsystem or pathway that their identifiers have in BiGG, VMH, KEGG or MetaCyc, so a group may be only a fragment of its pathway.
The model names genes by KEGG entries, such as cjl:PJ17_01955. These are probably homologs, not this organism's own genes.

reaction | equation | compartment | EC | gene rule | PMID
5,10-methylenetetrahydromethanopterin:glycine hydroxymethyltransferase | H4MPT + L-Serine ⇌ 5,10-Methylenetetrahydromethanopterin + H2O + Glycine | cytosol | 2.1.2.-, 2.1.2.1 | cjl:PJ17_01955 | -
carbon-monoxide,water:ferredoxin oxidoreductase | CO2 + 3 H+ + Reducedferredoxin ⇌ CO + H2O + Oxidizedferredoxin | cytosol | 1.2.7.4 | mmd:GYY_08350 | -
Fructose-Bisphosphate Aldolase, Putative | Glycerone-phosphate + Glyceraldehyde3-phosphate ⇌ D-fructose-1,6-bisphosphate | cytosol | 4.1.2.13 | cje:Cj0597 | -
Fructose-1,6-Bisphosphatase, Putative / D-Fructose-1,6-Bisphosphate 1-Phosphohydrolase, Putative / Fbpase, Putative | H2O + D-fructose-1,6-bisphosphate ⇌ Phosphate + D-fructose-6-phosphate | cytosol | 3.1.3.11 | cjl:PJ17_04065 | -
Formate dehydrogenase (NADP+) | NADP + Formate → NADPH + CO2 | cytosol | 1.17.1.10, 1.2.1.43 | des:DSOUD_3426 | -

Genes: cjl:PJ17_01955, mmd:GYY_08350, cje:Cj0597, cjl:PJ17_04065, des:DSOUD_3426